# Alanine, aspartate and glutamate metabolism - Agaricus bisporus var. bisporus H97
KEGG pathway abv00250
Organism: Agaricus bisporus var. bisporus H97 (Eukaryotes > Fungi > Basidiomycetes > Agaricomycetes)
Projected from a reference pathway through KEGG orthologs, so not all of it need apply to this organism.
Class: Metabolism > Amino acid metabolism

[GABA (gamma-Aminobutyrate) shunt (module M00027, complete in this genome)]
Step 1: L-Glutamate => 4-Aminobutanoate. L-Glutamate <=> 4-Aminobutanoate + CO2 (R00261, EC 4.1.1.15). Catalysed by glutamate decarboxylase: AGABI2DRAFT_183499 (AGABI2DRAFT183499), AGABI2DRAFT_194531 (AGABI2DRAFT194531).
Step 2: 4-Aminobutanoate <=> Succinate semialdehyde. 4-Aminobutanoate + 2-Oxoglutarate <=> Succinate semialdehyde + L-Glutamate (R01648, EC 2.6.1.19). Catalysed by 4-aminobutyrate aminotransferase: AGABI2DRAFT_191010 (AGABI2DRAFT191010).
Step 3: Succinate semialdehyde => Succinate. Succinate semialdehyde + NAD+ + H2O <=> Succinate + NADH + H+ (R00713, EC 1.2.1.16). Catalysed by succinate-semialdehyde dehydrogenase / glutarate-semialdehyde dehydrogenase: AGABI2DRAFT_195703 (AGABI2DRAFT195703). Alternatively: Succinate semialdehyde + NADP+ + H2O <=> Succinate + NADPH + H+ (R00714, EC 1.2.1.16, 1.2.1.79). Catalysed by succinate-semialdehyde dehydrogenase / glutarate-semialdehyde dehydrogenase: AGABI2DRAFT_195703.

[Further reactions]
  L-Glutamate <=> Ammonia + 2-Oxoglutarate. L-Glutamate + NAD+ + H2O <=> 2-Oxoglutarate + Ammonia + NADH + H+ (R00243, EC 1.4.1.2). Catalysed by glutamate dehydrogenase: AGABI2DRAFT_193606 (AGABI2DRAFT193606).
  L-Glutamine + 2-Oxoglutarate => L-Glutamate. 2 L-Glutamate + NAD+ <=> L-Glutamine + 2-Oxoglutarate + NADH + H+ (R00093, EC 1.4.1.14). Catalysed by glutamate synthase (NADH): AGABI2DRAFT_176670 (AGABI2DRAFT176670).
  L-Glutamate <=> Ammonia + 2-Oxoglutarate. L-Glutamate + NADP+ + H2O <=> 2-Oxoglutarate + Ammonia + NADPH + H+ (R00248, EC 1.4.1.4). Catalysed by glutamate dehydrogenase (NADP+): AGABI2DRAFT_194435 (AGABI2DRAFT194435).
  L-Glutamate => L-Glutamine. ATP + L-Glutamate + Ammonia <=> ADP + Orthophosphate + L-Glutamine (R00253, EC 6.3.1.2). Catalysed by glutamine synthetase: AGABI2DRAFT_135514 (AGABI2DRAFT135514), AGABI2DRAFT_190294 (AGABI2DRAFT190294).
  L-Glutamine => Ammonia + L-Glutamate. L-Glutamine + H2O <=> L-Glutamate + Ammonia (R00256, EC 6.3.5.5). Catalysed by carbamoyl-phosphate synthase large subunit: AGABI2DRAFT_192773 (AGABI2DRAFT192773); carbamoyl-phosphate synthase small subunit: AGABI2DRAFT_70203 (AGABI2DRAFT70203); carbamoyl-phosphate synthase / aspartate carbamoyltransferase: AGABI2DRAFT_188488 (AGABI2DRAFT188488).
  L-Glutamine => Carbamoyl phosphate. 2 ATP + L-Glutamine + HCO3- + H2O <=> 2 ADP + Orthophosphate + L-Glutamate + Carbamoyl phosphate (R00575, EC 6.3.5.5). Catalysed by carbamoyl-phosphate synthase large subunit: AGABI2DRAFT_192773; carbamoyl-phosphate synthase small subunit: AGABI2DRAFT_70203; carbamoyl-phosphate synthase / aspartate carbamoyltransferase: AGABI2DRAFT_188488.
  2-Oxoglutaramate => 2-Oxoglutarate. 2-Oxoglutaramate + H2O <=> 2-Oxoglutarate + Ammonia (R00269, EC 3.5.1.3). Catalysed by omega-amidase: AGABI2DRAFT_194259 (AGABI2DRAFT194259), AGABI2DRAFT_190688 (AGABI2DRAFT190688).
  L-Glutamine => D-Glucosamine 6-phosphate. L-Glutamine + D-Fructose 6-phosphate <=> L-Glutamate + D-Glucosamine 6-phosphate (R00768, EC 2.6.1.16). Catalysed by glutamine---fructose-6-phosphate transaminase (isomerizing): AGABI2DRAFT_194113 (AGABI2DRAFT194113).
  L-Glutamine => 5-Phosphoribosylamine. 5-Phosphoribosylamine + Diphosphate + L-Glutamate <=> L-Glutamine + 5-Phospho-alpha-D-ribose 1-diphosphate + H2O (R01072, EC 2.4.2.14). Catalysed by amidophosphoribosyltransferase: AGABI2DRAFT_215821 (AGABI2DRAFT215821).
  (S)-1-Pyrroline-5-carboxylate <=> L-Glutamate. (S)-1-Pyrroline-5-carboxylate + NAD+ + 2 H2O <=> L-Glutamate + NADH + H+ (R00707, EC 1.2.1.88). Catalysed by 1-pyrroline-5-carboxylate dehydrogenase: AGABI2DRAFT_195831 (AGABI2DRAFT195831).
  (S)-1-Pyrroline-5-carboxylate <=> L-Glutamate. (S)-1-Pyrroline-5-carboxylate + NADP+ + 2 H2O <=> L-Glutamate + NADPH + H+ (R00708, EC 1.2.1.88). Catalysed by 1-pyrroline-5-carboxylate dehydrogenase: AGABI2DRAFT_195831.
  L-Alanine <=> Pyruvate. L-Alanine + 2-Oxoglutarate <=> Pyruvate + L-Glutamate (R00258, EC 2.6.1.2). Catalysed by alanine transaminase: AGABI2DRAFT_138566 (AGABI2DRAFT138566).
  L-Alanine => Pyruvate. L-Alanine + Glyoxylate <=> Pyruvate + Glycine (R00369, EC 2.6.1.44). Catalysed by alanine-glyoxylate transaminase / serine-glyoxylate transaminase / serine-pyruvate transaminase: AGABI2DRAFT_151665 (AGABI2DRAFT151665), AGABI2DRAFT_180088 (AGABI2DRAFT180088).
  2-Oxosuccinamate => Oxaloacetate. 2-Oxosuccinamate + H2O <=> Oxaloacetate + Ammonia (R00348, EC 3.5.1.3). Catalysed by omega-amidase: AGABI2DRAFT_194259, AGABI2DRAFT_190688.
  L-Aspartate <=> Oxaloacetate. L-Aspartate + 2-Oxoglutarate <=> Oxaloacetate + L-Glutamate (R00355, EC 2.6.1.1). Catalysed by aspartate aminotransferase, cytoplasmic: AGABI2DRAFT_190572 (AGABI2DRAFT190572); aspartate aminotransferase, mitochondrial: AGABI2DRAFT_189667 (AGABI2DRAFT189667).
  L-Asparagine => L-Aspartate. L-Asparagine + H2O <=> L-Aspartate + Ammonia (R00485, EC 3.5.1.1). Catalysed by L-asparaginase / beta-aspartyl-peptidase: AGABI2DRAFT_192544 (AGABI2DRAFT192544).
  L-Aspartate <=> L-Asparagine. ATP + L-Aspartate + L-Glutamine + H2O <=> AMP + Diphosphate + L-Asparagine + L-Glutamate (R00578, EC 6.3.5.4). Catalysed by asparagine synthase (glutamine-hydrolysing): AGABI2DRAFT_190553 (AGABI2DRAFT190553).
  L-Aspartate => N6-(1,2-Dicarboxyethyl)-AMP. GTP + IMP + L-Aspartate <=> GDP + Orthophosphate + N6-(1,2-Dicarboxyethyl)-AMP (R01135, EC 6.3.4.4). Catalysed by adenylosuccinate synthase: AGABI2DRAFT_205248 (AGABI2DRAFT205248).
  N6-(1,2-Dicarboxyethyl)-AMP => Fumarate. N6-(1,2-Dicarboxyethyl)-AMP <=> Fumarate + AMP (R01083, EC 4.3.2.2). Catalysed by adenylosuccinate lyase: AGABI2DRAFT_187844 (AGABI2DRAFT187844).
  L-Aspartate => N-Carbamoyl-L-aspartate. Carbamoyl phosphate + L-Aspartate <=> Orthophosphate + N-Carbamoyl-L-aspartate (R01397, EC 2.1.3.2). Catalysed by carbamoyl-phosphate synthase / aspartate carbamoyltransferase: AGABI2DRAFT_188488.
  L-Aspartate => N-(L-Arginino)succinate. ATP + L-Citrulline + L-Aspartate <=> AMP + Diphosphate + N-(L-Arginino)succinate (R01954, EC 6.3.4.5). Catalysed by argininosuccinate synthase: AGABI2DRAFT_118981 (AGABI2DRAFT118981).
  N-(L-Arginino)succinate => Fumarate. N-(L-Arginino)succinate <=> Fumarate + L-Arginine (R01086, EC 4.3.2.1). Catalysed by argininosuccinate lyase: AGABI2DRAFT_190575 (AGABI2DRAFT190575).

[Modules complete in this genome]
  GABA (gamma-Aminobutyrate) shunt (M00027)
